261299.0 (lanl/friendlyNets): Pentose and glucuronate interconversions
Organism: Intestinibacter bartlettii
7 reactions and 5 genes.
The model file names no subsystems; reactions are grouped by the subsystem or pathway that their identifiers have in BiGG, VMH, KEGG or MetaCyc, so a group may be only a fragment of its pathway.

1. ATP:D-xylulose 5-phosphotransferase, EC 2.7.1.17
   D-Lyxulose + ATP => D-Xylulose5-phosphate + ADP + H+  (cytosol)
   Genes: UWO81406.1

2. UTP:alpha-D-glucose-1-phosphate uridylyltransferase, EC 2.7.7.9
   UTP + Glucose-1-phosphate => UDP-glucose + PPi  (cytosol)
   Genes: UWO81023.1

3. D-Galacturonate aldose-ketose-isomerase, EC 5.3.1.12
   D-Galacturonate <=> D-Tagaturonate  (cytosol)
   Genes: UWO81570.1

4. D-Galacturonate aldose-ketose-isomerase, EC 5.3.1.12
   galacturonate <=> D-Tagaturonate  (cytosol)
   Genes: UWO81570.1

5. D-Mannonate:NAD+ 5-oxidoreductase, EC 1.1.1.57
   D-Mannonate + NAD <=> D-Fructuronate + NADH + H+  (cytosol)
   Genes: UWO81567.1

6. D-glucuronate aldose-ketose-isomerase, EC 5.3.1.12
   Glucuronate <=> D-Fructuronate  (cytosol)
   Genes: UWO81570.1

7. D-mannonate hydro-lyase, EC 4.2.1.8
   D-Mannonate => H2O + 2-keto-3-deoxygluconate  (cytosol)
   Genes: UWO81566.1